SRR9206395.asm1 (Gibbons-Lab/2021_microbiome_course_data): Cell Envelope Biosynthesis
Organism: an organism or community that the file does not name
44 reactions and 29 genes.
The model file names no subsystems; reactions are grouped by the subsystem or pathway that their identifiers have in BiGG, VMH, KEGG or MetaCyc, so a group may be only a fragment of its pathway.

1. 3-hydroxyacyl-[acyl-carrier-protein] dehydratase (n-C8:0) (3HAD80), EC 2.3.1.-, 2.3.1.85, 2.3.1.86, 4.2.1.58, 4.2.1.59, 4.2.1.61
   (R)-3-Hydroxyoctanoyl-[acyl-carrier protein] → H2O + Trans-Oct-2-enoyl-[acyl-carrier protein]  (cytosol)
   Genes: k141_30_9
   KEGG R04537; MetaNetX MNXR94888

2. Enoyl-[acyl-carrier-protein] reductase (NADH) (n-C8:0) (EAR80x), EC 2.3.1.-
   H+ + NADH + Trans-Oct-2-enoyl-[acyl-carrier protein] → NAD+ + Octanoyl-ACP (n-C8:0ACP)  (cytosol)
   Genes: k141_28_49
   MetaNetX MNXR97867

3. Fatty-acyl-ACP hydrolase (FA80ACPHi), EC 3.1.2.21
   H2O + Octanoyl-ACP (n-C8:0ACP) → Acyl carrier protein + H+ + Octanoate (n-C8:0)  (cytosol)
   MetaNetX MNXR99125

4. Acyl-[acyl-carrier-protein] synthetase  (n-C14:1) (AACPS2), EC 6.2.1.20
   Acyl carrier protein + ATP + Tetradecenoate (n-C14:1) → AMP + Diphosphate + Cis-tetradec-7-enoyl-[acyl-carrier protein] (n-C14:1)  (cytosol)
   Genes: k141_17_123 or k141_39_304
   MetaNetX MNXR95141

5. Acyl-[acyl-carrier-protein] synthetase  (n-C16:1) (AACPS4)
   Acyl carrier protein + ATP + Hexadecenoate (n-C16:1) → AMP + Cis-hexadec-9-enoyl-[acyl-carrier protein] (n-C16:1) + Diphosphate  (cytosol)
   Genes: k141_17_123 or k141_39_304
   MetaNetX MNXR95143

6. Acyl-[acyl-carrier-protein] synthetase  (n-C12:0) (AACPS7), EC 6.2.1.
   Acyl carrier protein + ATP + Dodecanoate (n-C12:0) → AMP + Dodecanoyl-ACP (n-C12:0ACP) + Diphosphate  (cytosol)
   Genes: k141_17_123 or k141_39_304
   MetaNetX MNXR95146

7. Acyl-[acyl-carrier-protein] synthetase  (n-C8:0) (AACPS9), EC 6.2.1.
   Acyl carrier protein + ATP + Octanoate (n-C8:0) → AMP + Octanoyl-ACP (n-C8:0ACP) + Diphosphate  (cytosol)
   Genes: k141_17_123 or k141_39_304
   MetaNetX MNXR95148

8. D-alanine-D-alanine ligase (reversible) (ALAALAr), EC 6.3.2.4
   2 D-Alanine + ATP ⇌ ADP + D-Alanyl-D-alanine + H+ + Phosphate  (cytosol)
   Genes: k141_25_306
   Rhea 11224, 11225; KEGG R01150; MetaNetX MNXR95678

9. UDP-N-acetylmuramoyl-L-alanyl-D-glutamyl-meso-2,6-diaminopimeloyl-D-alanyl-D-alanine synthetase (UGMDDS), EC 6.3.2.10
   D-Alanyl-D-alanine + ATP + UDP-N-acetylmuramoyl-L-alanyl-D-gamma-glutamyl-meso-2,6-diaminopimelate → ADP + H+ + Phosphate + UDP-N-acetylmuramoyl-L-alanyl-D-glutamyl-meso-2,6-diaminopimeloyl-D-alanyl-D-alanine  (cytosol)
   Genes: k141_25_343
   MetaNetX MNXR105094

10. Phospho-N-acetylmuramoyl-pentapeptide-transferase (meso-2,6-diaminopimelate) (PAPPT3), EC 2.7.8.13
   Undecaprenyl phosphate + UDP-N-acetylmuramoyl-L-alanyl-D-glutamyl-meso-2,6-diaminopimeloyl-D-alanyl-D-alanine → Undecaprenyl-diphospho-N-acetylmuramoyl-L-alanyl-D-glutamyl-meso-2,6-diaminopimeloyl-D-alanyl-D-alanine + UMP  (cytosol)
   Genes: k141_17_40
   MetaNetX MNXR102373

11. UDP-N-acetylglucosamine-N-acetylmuramyl-(pentapeptide)pyrophosphoryl-undecaprenol N-acetylglucosamine transferase (UAGPT3), EC 2.4.1.227
   UDP-N-acetyl-D-glucosamine + Undecaprenyl-diphospho-N-acetylmuramoyl-L-alanyl-D-glutamyl-meso-2,6-diaminopimeloyl-D-alanyl-D-alanine → H+ + Undecaprenyl-diphospho-N-acetylmuramoyl-(N-acetylglucosamine)-L-ala-D-glu-meso-2,6-diaminopimeloyl-D-ala-D-ala + UDP  (cytosol)
   Genes: k141_17_43
   Rhea 31227, 31228; KEGG R05032, R06174; MetaNetX MNXR139325

12. Fatty-acid-CoA ligase (decanoate transport via vectoral Co-A coupling) (FACOAL100t2pp)
   ATP [cytosol] + CoA [cytosol] + Decanoate (n-C10:0) [periplasm] + H+ [periplasm] → AMP [cytosol] + Decanoyl-CoA (n-C10:0CoA) [cytosol] + H+ [cytosol] + Diphosphate [cytosol]
   Genes: k141_25_281 or k141_39_304 or k141_40_51 or k141_59_53
   MetaNetX MNXR99142

13. Fatty-acid-CoA ligase (dodecanoate transport via vectoral Co-A coupling) (FACOAL120t2pp)
   ATP [cytosol] + CoA [cytosol] + Dodecanoate (n-C12:0) [periplasm] + H+ [periplasm] → AMP [cytosol] + Dodecanoyl-CoA (n-C12:0CoA) [cytosol] + H+ [cytosol] + Diphosphate [cytosol]
   Genes: k141_25_281 or k141_39_304 or k141_40_51 or k141_59_53
   MetaNetX MNXR99144

14. Fatty-acid-CoA thioesterase (dodecanoate) (FACOAE120), EC 3.1.2.2
   Dodecanoyl-CoA (n-C12:0CoA) + H2O → CoA + Dodecanoate (n-C12:0) + H+  (cytosol)
   MetaNetX MNXR99128

15. Fatty-acid-CoA ligase (tetradecanoate transport via vectoral Co-A coupling) (FACOAL140t2pp)
   ATP [cytosol] + CoA [cytosol] + H+ [periplasm] + Tetradecanoate (n-C14:0) [periplasm] → AMP [cytosol] + H+ [cytosol] + Diphosphate [cytosol] + Tetradecanoyl-CoA (n-C14:0CoA) [cytosol]
   Genes: k141_25_281 or k141_39_304 or k141_40_51 or k141_59_53
   MetaNetX MNXR99147

16. Fatty-acid-CoA thioesterase (tetradecanoate) (FACOAE140), EC 3.1.2.2
   H2O + Tetradecanoyl-CoA (n-C14:0CoA) → CoA + H+ + Tetradecanoate (n-C14:0)  (cytosol)
   MetaNetX MNXR99129

17. Fatty-acid-CoA ligase (tetradecenoate transport via vectoral Co-A coupling) (FACOAL141t2pp)
   ATP [cytosol] + CoA [cytosol] + H+ [periplasm] + Tetradecenoate (n-C14:1) [periplasm] → AMP [cytosol] + H+ [cytosol] + Diphosphate [cytosol] + Tetradecenoyl-CoA (n-C14:1CoA) [cytosol]
   Genes: k141_25_281 or k141_39_304 or k141_40_51 or k141_59_53
   MetaNetX MNXR99149

18. Fatty-acid-CoA thioesterase (tetradecenoate) (FACOAE141)
   H2O + Tetradecenoyl-CoA (n-C14:1CoA) → CoA + H+ + Tetradecenoate (n-C14:1)  (cytosol)
   MetaNetX MNXR99130

19. Fatty-acid-CoA ligase (hexadecanoate transport via vectoral Co-A coupling) (FACOAL160t2pp)
   ATP [cytosol] + CoA [cytosol] + H+ [periplasm] + Hexadecanoate (n-C16:0) [periplasm] → AMP [cytosol] + H+ [cytosol] + Palmitoyl-CoA (n-C16:0CoA) [cytosol] + Diphosphate [cytosol]
   Genes: k141_25_281 or k141_39_304 or k141_40_51 or k141_59_53
   Rhea 51716, 51717; MetaNetX MNXR99155

20. Fatty-acid-CoA thioesterase (hexadecanoate) (FACOAE160), EC 3.1.2.2, 3.1.2.22
   H2O + Palmitoyl-CoA (n-C16:0CoA) → CoA + H+ + Hexadecanoate (n-C16:0)  (cytosol)
   Rhea 16645, 16646; KEGG R01274; MetaNetX MNXR99131

21. Fatty-acid-CoA ligase (hexadecenoate transport via vectoral Co-A coupling) (FACOAL161t2pp)
   ATP [cytosol] + CoA [cytosol] + H+ [periplasm] + Hexadecenoate (n-C16:1) [periplasm] → AMP [cytosol] + H+ [cytosol] + Hexadecenoyl-CoA (n-C16:1CoA) [cytosol] + Diphosphate [cytosol]
   Genes: k141_25_281 or k141_39_304 or k141_40_51 or k141_59_53
   MetaNetX MNXR99158

22. Fatty-acid-CoA thioesterase (hexadecenoate) (FACOAE161)
   H2O + Hexadecenoyl-CoA (n-C16:1CoA) → CoA + H+ + Hexadecenoate (n-C16:1)  (cytosol)
   MetaNetX MNXR99132

23. Fatty-acid-CoA ligase (octadecanoate transport via vectoral Co-A coupling) (FACOAL180t2pp)
   ATP [cytosol] + CoA [cytosol] + H+ [periplasm] + Octadecanoate (n-C18:0) [periplasm] → AMP [cytosol] + H+ [cytosol] + Diphosphate [cytosol] + Stearoyl-CoA (n-C18:0CoA) [cytosol]
   Genes: k141_25_281 or k141_39_304 or k141_40_51 or k141_59_53
   Rhea 51720, 51721; MetaNetX MNXR99167

24. Fatty-acid-CoA thioesterase (octadecanoate) (FACOAE180), EC 3.1.2.2
   H2O + Stearoyl-CoA (n-C18:0CoA) → CoA + H+ + Octadecanoate (n-C18:0)  (cytosol)
   Rhea 30139, 30140; KEGG R08174; MetaNetX MNXR99133

25. Fatty-acid-CoA ligase (octadecenoate transport via vectoral Co-A coupling) (FACOAL181t2pp)
   ATP [cytosol] + CoA [cytosol] + H+ [periplasm] + Octadecenoate (n-C18:1) [periplasm] → AMP [cytosol] + H+ [cytosol] + Octadecenoyl-CoA (n-C18:1CoA) [cytosol] + Diphosphate [cytosol]
   Genes: k141_25_281 or k141_39_304 or k141_40_51 or k141_59_53
   MetaNetX MNXR99173

26. Fatty-acid-CoA thioesterase (octadecenoate) (FACOAE181)
   H2O + Octadecenoyl-CoA (n-C18:1CoA) → CoA + H+ + Octadecenoate (n-C18:1)  (cytosol)
   MetaNetX MNXR99134

27. Fatty-acid-CoA ligase (hexanoate transport via vectoral Co-A coupling) (FACOAL60t2pp)
   ATP [cytosol] + CoA [cytosol] + H+ [periplasm] + Hexanoate (n-C6:0) [periplasm] → AMP [cytosol] + H+ [cytosol] + Hexanoyl-CoA (n-C6:0CoA) [cytosol] + Diphosphate [cytosol]
   Genes: k141_25_281 or k141_39_304 or k141_40_51 or k141_59_53
   MetaNetX MNXR99204

28. Fatty-acid-CoA thioesterase (hexanoate) (FACOAE60)
   H2O + Hexanoyl-CoA (n-C6:0CoA) → CoA + H+ + Hexanoate (n-C6:0)  (cytosol)
   MetaNetX MNXR99139

29. Fatty-acid-CoA ligase (octanoate transport via vectoral Co-A coupling) (FACOAL80t2pp)
   ATP [cytosol] + CoA [cytosol] + H+ [periplasm] + Octanoate (n-C8:0) [periplasm] → AMP [cytosol] + H+ [cytosol] + Octanoyl-CoA (n-C8:0CoA) [cytosol] + Diphosphate [cytosol]
   Genes: k141_25_281 or k141_39_304 or k141_40_51 or k141_59_53
   Rhea 51824, 51825; MetaNetX MNXR99206

30. Glucosamine-1-phosphate N-acetyltransferase (G1PACT), EC 2.3.1.157, 2.3.1.4
   Acetyl-CoA + D-Glucosamine 1-phosphate → N-Acetyl-D-glucosamine 1-phosphate + CoA + H+  (cytosol)
   Genes: k141_24_96
   MetaNetX MNXR99841

31. UDP-N-acetylglucosamine diphosphorylase (UAGDP), EC 2.7.7.23
   N-Acetyl-D-glucosamine 1-phosphate + H+ + UTP → Diphosphate + UDP-N-acetyl-D-glucosamine  (cytosol)
   Genes: k141_24_96
   MetaNetX MNXR105033

32. UDP-N-acetylglucosamine 1-carboxyvinyltransferase (UAGCVT), EC 2.5.1.7
   Phosphoenolpyruvate + UDP-N-acetyl-D-glucosamine → Phosphate + UDP-N-acetyl-3-O-(1-carboxyvinyl)-D-glucosamine  (cytosol)
   Genes: k141_40_180
   Rhea 18681, 18682; KEGG R00660; MetaNetX MNXR105032

33. UDP-N-acetylenolpyruvoylglucosamine reductase (UAPGR), EC 1.3.1.98
   H+ + NADPH + UDP-N-acetyl-3-O-(1-carboxyvinyl)-D-glucosamine → NADP+ + UDP-N-acetylmuramate  (cytosol)
   Genes: k141_34_85
   Rhea 12248, 12249; KEGG R03192; MetaNetX MNXR141027

34. UDP-N-acetylmuramoyl-L-alanine synthetase (UAMAS), EC 6.3.2.8
   L-Alanine + ATP + UDP-N-acetylmuramate → ADP + H+ + Phosphate + UDP-N-acetylmuramoyl-L-alanine  (cytosol)
   Genes: k141_17_41 or k141_17_44
   Rhea 23372, 23373; KEGG R03193; MetaNetX MNXR141024

35. UDP-N-acetylmuramoyl-L-alanyl-D-glutamate synthetase (UAMAGS), EC 6.3.2.9
   ATP + D-Glutamate + UDP-N-acetylmuramoyl-L-alanine → ADP + H+ + Phosphate + UDP-N-acetylmuramoyl-L-alanyl-D-glutamate  (cytosol)
   Genes: k141_17_41
   Rhea 16429, 16430; KEGG R02783; MetaNetX MNXR105038

36. UDP-N-acetylmuramoyl-L-alanyl-D-glutamyl-meso-2,6-diaminopimelate synthetase (UAAGDS), EC 6.3.2.13
   Meso-2,6-Diaminoheptanedioate + ATP + UDP-N-acetylmuramoyl-L-alanyl-D-glutamate → ADP + H+ + Phosphate + UDP-N-acetylmuramoyl-L-alanyl-D-gamma-glutamyl-meso-2,6-diaminopimelate  (cytosol)
   Genes: k141_17_39
   MetaNetX MNXR105013

37. UTP-glucose-1-phosphate uridylyltransferase (irreversible) (GALUi), EC 2.7.7.64, 2.7.7.9
   D-Glucose 1-phosphate + H+ + UTP → Diphosphate + UDPglucose  (cytosol)
   Genes: k141_39_25
   Rhea 19889, 19890; KEGG R00289; MetaNetX MNXR143121

38. Glutamine-fructose-6-phosphate transaminase (GF6PTA), EC 2.6.1.16
   D-Fructose 6-phosphate + L-Glutamine → D-Glucosamine 6-phosphate + L-Glutamate  (cytosol)
   Genes: k141_24_69
   MetaNetX MNXR100107

39. Phosphoglucosamine mutase (PGAMT), EC 5.4.2.10
   D-Glucosamine 1-phosphate ⇌ D-Glucosamine 6-phosphate  (cytosol)
   Genes: k141_28_45 or k141_40_12
   Rhea 23424, 23425; KEGG R02060; MetaNetX MNXR102526

40. Glutamate racemase (GLUR), EC 5.1.1.3
   D-Glutamate ⇌ L-Glutamate  (cytosol)
   Genes: k141_25_296
   Rhea 12813, 12814; KEGG R00260; MetaNetX MNXR100288

41. Mannose-1-phosphate guanylyltransferase (GDP) (MAN1PT2), EC 2.7.7.22
   GDP + H+ + D-Mannose 1-phosphate → GDP-D-mannose + Phosphate  (cytosol)
   Genes: k141_0_32 or k141_39_25 or k141_45_11 or k141_53_4
   Rhea 12905, 12906; KEGG R00883; MetaNetX MNXR101376

42. Myo-inositol 1-phosphatase (MI1PP), EC 3.1.3.25
   H2O + 1D-myo-Inositol 1-phosphate → Myo-Inositol + Phosphate  (cytosol)
   Genes: k141_4_56 or k141_53_124
   Rhea 27670, 27671; KEGG R01185; MetaNetX MNXR101570

43. Undecaprenyl-diphosphatase (UDCPDP)
   H2O + Undecaprenyl diphosphate → H+ + Phosphate + Undecaprenyl phosphate  (cytosol)
   Genes: k141_29_21 or k141_49_11
   Rhea 17069, 17070; MetaNetX MNXR105042

44. Undecaprenyl-diphosphatase (periplasm) (UDCPDPex)
   H2O + Undecaprenyl diphosphate → H+ + Phosphate + Undecaprenyl phosphate  (extracellular space)
   Genes: k141_49_11
   Rhea 17069, 17070; MetaNetX MNXR105042

Genes: k141_30_9, k141_17_123, k141_39_304, k141_25_306, k141_28_49, k141_25_281, k141_40_51, k141_59_53, k141_24_96, k141_39_25, k141_24_69, k141_25_296, k141_0_32, k141_45_11, k141_53_4, k141_4_56, k141_53_124, k141_17_40, k141_28_45, k141_40_12, k141_17_39, k141_40_180, k141_17_43, k141_17_41, k141_17_44, k141_34_85, k141_29_21, k141_49_11, k141_25_343